One subsystem of bin.2 (chinnyy/Gapseq_sponge_MAGs), a genome-scale metabolic model of an organism or community that the file does not name: 4 reactions and 2 genes.
The model file names no subsystems; reactions are grouped by the subsystem or pathway that their identifiers have in BiGG, VMH, KEGG or MetaCyc, so a group may be only a fragment of its pathway.

1. 5,10-methylenetetrahydrofolate:NADP+ oxidoreductase, EC 1.5.1.5
   NADP + 5-10-Methylenetetrahydrofolate <-> NADPH + 5-10-Methenyltetrahydrofolate  (cytosol)
   Genes: contig_16_537593_536877

2. 5,10-Methenyltetrahydrofolate 5-hydrolase(decyclizing), EC 3.5.4.9
   H2O + 5-10-Methenyltetrahydrofolate <-> H+ + 10-Formyltetrahydrofolate  (cytosol)
   Genes: contig_16_537593_536877

3. 5,10-Methylenetetrahydrofolate:glycine hydroxymethyltransferase, EC 2.1.2.1
   H2O + Glycine + 5-10-Methylenetetrahydrofolate <-> L-Serine + Tetrahydrofolate  (cytosol)
   Genes: contig_16_1382578_1381481

4. 5,10-methylenetetrahydromethanopterin:glycine hydroxymethyltransferase, EC 2.1.2.1
   L-Serine + H4MPT -> H2O + Glycine + 5,10-Methylenetetrahydromethanopterin  (cytosol)
   Genes: contig_16_1382578_1381481

Subsystem: folate transformations II